gapfilled_cpd00345_c0 (C-CoMP-STC/GEM-mit1002): One carbon pool by folate
Organism: an organism or community that the file does not name
9 reactions and 9 genes.
The model file names no subsystems; reactions are grouped by the subsystem or pathway that their identifiers have in BiGG, VMH, KEGG or MetaCyc, so a group may be only a fragment of its pathway.

1. 5-methyltetrahydrofolate:NADP+ oxidoreductase, EC 1.5.1.20
   NADP + 5-Methyltetrahydrofolate ⇌ NADPH + H+ + 5-10-Methylenetetrahydrofolate  (cytosol)
   Genes: 3550

2. 5,10-methylenetetrahydrofolate:NADP+ oxidoreductase, EC 1.5.1.5
   NADP + 5-10-Methylenetetrahydrofolate ⇌ NADPH + 5-10-Methenyltetrahydrofolate  (cytosol)
   Genes: 2671

3. 5,10-Methenyltetrahydrofolate 5-hydrolase(decyclizing), EC 3.5.4.9
   H2O + 5-10-Methenyltetrahydrofolate ⇌ H+ + 10-Formyltetrahydrofolate  (cytosol)
   Genes: 2671

4. rxn03005, EC 2.1.2.2
   2 H+ + Tetrahydrofolate + N-Formyl-GAR ⇌ H2O + 5-10-Methenyltetrahydrofolate + GAR  (cytosol)
   Genes: 2135

5. S-Aminomethyldihydrolipoylprotein:(6S)-tetrahydrofolate aminomethyltransferase (ammonia-forming), EC 2.1.2.10
   H2O + 5-10-Methenyltetrahydrofolate ⇌ H+ + 5-Formyltetrahydrofolate  (cytosol)
   Genes: 536 or 2612

6. 5-Formyltetrahydrofolate cyclo-ligase (ADP-forming), EC 6.3.3.2
   ATP + 5-Formyltetrahydrofolate → ADP + Phosphate + 5-10-Methenyltetrahydrofolate  (cytosol)
   Genes: 2888

7. 5-methyltetrahydrofolate:NAD+ oxidoreductase, EC 1.5.1.20
   NAD + 5-Methyltetrahydrofolate ⇌ NADH + H+ + 5-10-Methylenetetrahydrofolate  (cytosol)

8. 5,6,7,8-Tetrahydrofolate:NADP+ oxidoreductase, EC 1.5.1.3
   NADP + Tetrahydrofolate ⇌ NADPH + H+ + Dihydrofolate  (cytosol)
   Genes: 3637 or 1536 or 604

9. Dihydrofolate:NADP+ oxidoreductase, EC 1.5.1.3
   NADP + Dihydrofolate ⇌ NADPH + H+ + Folate  (cytosol)
   Genes: 3637 or 1536 or 604

Genes: 3550, 2671, 2888, 2135, 536, 2612, 3637, 1536, 604